Glyoxylate and dicarboxylate metabolism in Phascolarctobacterium sp. CAG:266
Subsystem of 1262915.0 (lanl/friendlyNets), a genome-scale metabolic model of Phascolarctobacterium sp. CAG:266. It holds 3 reactions and 5 genes.
The model file names no subsystems; reactions are grouped by the subsystem or pathway that their identifiers have in BiGG, VMH, KEGG or MetaCyc, so a group may be only a fragment of its pathway.

reaction | equation | compartment | EC | gene rule | PMID
(R,R)-tartrate hydro-lyase (oxaloacetate-forming) | Tartrate => H2O + Oxaloacetate | cytosol | 4.2.1.32 | CDB34893.1 or CDB34894.1 | -
2-Phosphoglycolate phosphohydrolase | 2-Phosphoglycolate + H2O => Phosphate + Glycolate | cytosol | 3.1.3.18 | CDB34576.1 | -
Glycolate:oxygen 2-oxidoreductase | Glycolate + O2 => H2O2 + Glyoxalate | cytosol | 1.1.3.15 | CDB34985.1 or CDB34986.1 | -

Genes: CDB34893.1, CDB34894.1, CDB34985.1, CDB34986.1, CDB34576.1